Path2Models BMID000000142773: Aminoacyl-tRNA biosynthesis
Organism: Nostoc sp. PCC 7107
23 reactions and 26 genes.
The model assigns no subsystems; reactions are grouped by the KEGG pathway of their KEGG reaction, so a group may be only a fragment of its pathway. Arrows are two-way because the pipeline did not curate directions.

1. 10-Formyltetrahydrofolate:L-methionyl-tRNA N-formyltransferase (MNXR55425_i), EC 2.1.2.9
   (6S)-5,6,7,8-tetrahydrofolate + N-formylmethionyl-tRNA(fMet) <=> 10-formyltetrahydrofolate(2-) + Met-tRNA(Met)  (intracellular)
   Genes: Nos7107_0538

2. L-Methionine:tRNAMet ligase (AMP-forming) (MNXR48613_i), EC 6.1.1.10
   H(+) + diphosphate(3-) + AMP + Met-tRNA(Met) <=> ATP + L-methionine zwitterion + tRNA(Met)  (intracellular)
   Genes: Nos7107_1750

3. L-Cysteine:tRNA(Cys) ligase (AMP-forming) (MNXR55176_i), EC 6.1.1.16
   H(+) + ATP + L-cysteine zwitterion + tRNA(Cys) <=> diphosphate(3-) + AMP + L-cysteinyl-tRNA(Cys)  (intracellular)
   Genes: Nos7107_0586

4. L-glutamate:tRNA(Glu) ligase (AMP-forming) (MNXR48752_i), EC 6.1.1.17, 6.1.1.24
   ATP + L-glutamate + tRNA(Glu) <=> diphosphate(3-) + AMP + L-glutamyl-tRNA(Glu)  (intracellular)
   Genes: Nos7107_2629

5. Glu-tRNA(Gln):L-glutamine amido-ligase(ADP-forming) (MNXR59559_i), EC 6.3.5.7
   H2O + ATP + L-glutamine zwitterion + L-glutamyl-tRNA(Glu) <=> 2 H(+) + ADP + L-glutamate + Gln-tRNA(Gln) + phosphate  (intracellular)
   Genes: Nos7107_0219 or Nos7107_0892 or Nos7107_1669 or Nos7107_1968

6. Asp-tRNA(Asn):L-glutamine amido-ligase (ADP-forming) (MNXR36000_i), EC 6.3.5.6
   H2O + ATP + L-glutamine zwitterion + L-aspartyl-tRNA(Asn) <=> 2 H(+) + ADP + L-glutamate + Asn-tRNA(Asn) + phosphate  (intracellular)
   Genes: Nos7107_0219 or Nos7107_0892 or Nos7107_1669 or Nos7107_1968

7. L-Asparagine:tRNA(Asn) ligase (AMP-forming) (MNXR48605_i), EC 6.1.1.22
   H(+) + diphosphate(3-) + AMP + Asn-tRNA(Asn) <=> L-asparagine zwitterion + ATP + tRNA(Asn)  (intracellular)
   Genes: Nos7107_2948

8. L-Isoleucine:tRNA(Ile) ligase (AMP-forming) (MNXR48610_i), EC 6.1.1.5
   H(+) + diphosphate(3-) + AMP + L-isoleucyl-tRNA(Ile) <=> L-isoleucine zwitterion + ATP + tRNA(Ile)  (intracellular)
   Genes: Nos7107_2501

9. L-Histidine:tRNA(His) ligase (AMP-forming) (MNXR48609_i), EC 6.1.1.21
   H(+) + diphosphate(3-) + AMP + L-histidyl-tRNA(His) <=> L-histidine zwitterion + ATP + tRNA(His)  (intracellular)
   Genes: Nos7107_2883

10. L-Phenylalanine:tRNA(Ala) ligase (AMP-forming) (MNXR48614_i), EC 6.1.1.20
   H(+) + diphosphate(3-) + AMP + L-phenylalanyl-tRNA(Phe) <=> ATP + tRNA(Phe) + L-phenylalanine  (intracellular)
   Genes: Nos7107_1862 or Nos7107_3878

11. L-Arginine:tRNA(Arg) ligase (AMP-forming) (MNXR48603_i), EC 6.1.1.19
   2 H(+) + diphosphate(3-) + AMP + Arg-tRNA(Arg) <=> ATP + L-argininium(1+) + tRNA(Arg)  (intracellular)
   Genes: Nos7107_4967

12. glycine:tRNA(Gly) ligase (AMP-forming) (MNXR48608_i), EC 6.1.1.14
   H(+) + diphosphate(3-) + AMP + glycyl-tRNA(Gly) <=> glycine + ATP + tRNA(Gly)  (intracellular)
   Genes: Nos7107_0463 or Nos7107_4702

13. L-Aspartate:tRNA(Asp) ligase (AMP-forming) (MNXR55086_i), EC 6.1.1.12, 6.1.1.23
   ATP + L-aspartate(1-) + tRNA(Asp) <=> diphosphate(3-) + AMP + L-aspartyl-tRNA(Asn)  (intracellular)
   Genes: Nos7107_3545

14. L-Serine:tRNA(Ser) ligase (AMP-forming) (MNXR48615_i), EC 6.1.1.11
   H(+) + diphosphate(3-) + AMP + L-seryl-tRNA(Ser) <=> ATP + L-serine + tRNA(Ser)  (intracellular)
   Genes: Nos7107_3949

15. L-serine:tRNASec ligase (AMP-forming) (MNXR60695_i), EC 6.1.1.11
   H(+) + ATP + L-serine + tRNA(Sec) <=> diphosphate(3-) + AMP + L-seryl-tRNA(Sec)  (intracellular)
   Genes: Nos7107_3949

16. L-Valine:tRNAVal ligase (AMP-forming) (MNXR50045_i), EC 6.1.1.9
   H(+) + diphosphate(3-) + AMP + L-valyl-tRNA(Val) <=> L-valine zwitterion + ATP + tRNA(Val)  (intracellular)
   Genes: Nos7107_3035

17. L-Alanine:tRNA(Ala) ligase (AMP-forming) (MNXR39686_i), EC 6.1.1.7
   H(+) + diphosphate(3-) + AMP + Ala-tRNA(Ala) <=> ATP + L-alanine zwitterion + tRNA(Ala)  (intracellular)
   Genes: Nos7107_4663

18. L-Lysine:tRNALys ligase (AMP-forming) (MNXR55679_i), EC 6.1.1.6
   H(+) + ATP + L-lysinium(1+) + MNXM95609 <=> diphosphate(3-) + AMP + L-lysyl-tRNA(Lys)  (intracellular)
   Genes: Nos7107_4110

19. L-Leucine:tRNA(Leu) ligase (AMP-forming) (MNXR48611_i), EC 6.1.1.4
   H(+) + diphosphate(3-) + AMP + Leu-tRNA(Leu) <=> L-leucine zwitterion + ATP + tRNA(Leu)  (intracellular)
   Genes: Nos7107_4769

20. L-Threonine:tRNA(Thr) ligase (AMP-forming) (MNXR48616_i), EC 6.1.1.3
   H(+) + diphosphate(3-) + AMP + L-threonyl-tRNA(Thr) <=> L-threonine zwitterion + ATP + tRNA(Thr)  (intracellular)
   Genes: Nos7107_1384

21. L-Tryptophan -tRNA(Trp) ligase (AMP-forming) (MNXR48617_i), EC 6.1.1.2
   H(+) + diphosphate(3-) + AMP + L-tryptophyl-tRNA(Trp) <=> ATP + tRNA(Trp) + L-tryptophan zwitterion  (intracellular)
   Genes: Nos7107_4474

22. L-Tyrosine:tRNA(Tyr) ligase (AMP-forming) (MNXR39679_i), EC 6.1.1.1
   H(+) + diphosphate(3-) + AMP + L-tyrosyl-tRNA(Tyr) <=> ATP + L-tyrosine zwitterion + tRNA(Tyr)  (intracellular)
   Genes: Nos7107_3935

23. L-proline:tRNA(Pro) ligase (AMP-forming) (MNXR39691_i), EC 6.1.1.15
   H(+) + diphosphate(3-) + AMP + L-prolyl-tRNA(Pro) <=> L-proline + ATP + tRNA(Pro)  (intracellular)
   Genes: Nos7107_2258

Genes: Nos7107_0538, Nos7107_2629, Nos7107_2501, Nos7107_2948, Nos7107_2883, Nos7107_1862, Nos7107_3878, Nos7107_4967, Nos7107_0586, Nos7107_0463, Nos7107_4702, Nos7107_3545, Nos7107_3949, Nos7107_1750, Nos7107_3035, Nos7107_4663, Nos7107_4110, Nos7107_4769, Nos7107_1384, Nos7107_4474, Nos7107_3935, Nos7107_2258, Nos7107_0219, Nos7107_0892, Nos7107_1669, Nos7107_1968